One subsystem of GCF_000154205.1_ASM15420v1_genomic (zimmmermann-kogadeeva-group/GEMsembler), a genome-scale metabolic model of an organism or community that the file does not name: 30 reactions and 14 genes.

1. L-Glutamate:NAD+ oxidoreductase (deaminating), EC 1.4.1.3
   H2O + NAD + L-Glutamate <=> H+ + NADH + 2-Oxoglutarate + NH3  (cytosol)
   Genes: NZ_DS362242.1_48946_47615 or NZ_DS362242.1_28880_30214

2. (S)-malate:NAD+ oxidoreductase, EC 1.1.1.37
   NAD + L-Malate <=> H+ + NADH + Oxaloacetate  (cytosol)
   Genes: NZ_DS362247.1_146690_147550

3. acetyl-CoA:oxaloacetate C-acetyltransferase (thioester-hydrolysing), EC 2.3.3.16, 2.3.3.1, 4.1.3.7
   H2O + Acetyl-CoA + Oxaloacetate => H+ + CoA + Citrate  (cytosol)
   Genes: NZ_DS362220.1_2949_4418 or NZ_DS362242.1_130481_129141

4. citrate hydroxymutase, EC 4.2.1.3, 4.2.1.4
   Citrate <=> Isocitrate  (cytosol)
   Genes: NZ_DS362242.1_133814_131667

5. Isocitrate:NADP+ oxidoreductase (decarboxylating), EC 1.1.1.42
   NADP + Isocitrate => CO2 + 2-Oxoglutarate + NADPH  (cytosol)
   Genes: NZ_DS362242.1_131651_130515

6. Isocitrate:NADP+ oxidoreductase (decarboxylating), EC 1.1.1.42
   NADP + Isocitrate <=> H+ + NADPH + Oxalosuccinate  (cytosol)
   Genes: NZ_DS362242.1_131651_130515

7. oxalosuccinate carboxy-lyase (2-oxoglutarate-forming), EC 1.1.1.42
   H+ + Oxalosuccinate => CO2 + 2-Oxoglutarate  (cytosol)
   Genes: NZ_DS362242.1_131651_130515

8. Isocitrate:NADP+ oxidoreductase, EC 1.1.1.42
   NADP + D-threo-Isocitric acid <=> H+ + NADPH + Oxalosuccinate  (cytosol)
   Genes: NZ_DS362242.1_131651_130515

9. Isocitrate:NADP+ oxidoreductase, EC 1.1.1.42
   NADP + D-erythro-Isocitric acid <=> H+ + NADPH + Oxalosuccinate  (cytosol)
   Genes: NZ_DS362242.1_131651_130515

10. isocitrate hydro-lyase (cis-aconitate-forming), EC 4.2.1.3, 4.2.1.4
   Isocitrate <=> H2O + cis-Aconitate  (cytosol)
   Genes: NZ_DS362242.1_133814_131667

11. citrate hydro-lyase (cis-aconitate-forming), EC 4.2.1.3, 4.2.1.4
   Citrate <=> H2O + cis-Aconitate  (cytosol)
   Genes: NZ_DS362242.1_133814_131667

12. isocitrate hydro-lyase (cis-aconitate-forming), EC 4.2.1.3, 4.2.1.4
   D-threo-Isocitric acid <=> H2O + cis-Aconitate  (cytosol)
   Genes: NZ_DS362242.1_133814_131667

13. isocitrate hydro-lyase (cis-aconitate-forming), EC 4.2.1.3, 4.2.1.4
   D-erythro-Isocitric acid <=> H2O + cis-Aconitate  (cytosol)
   Genes: NZ_DS362242.1_133814_131667

14. citrate hydroxymutase, EC 4.2.1.3, 4.2.1.4
   Citrate <=> D-threo-Isocitric acid  (cytosol)
   Genes: NZ_DS362242.1_133814_131667

15. Isocitrate:NADP+ oxidoreductase (decarboxylating), EC 1.1.1.42
   NADP + D-threo-Isocitric acid => CO2 + 2-Oxoglutarate + NADPH  (cytosol)
   Genes: NZ_DS362242.1_131651_130515

16. citrate hydroxymutase, EC 4.2.1.3, 4.2.1.4
   Citrate <=> D-erythro-Isocitric acid  (cytosol)
   Genes: NZ_DS362242.1_133814_131667

17. Isocitrate:NADP+ oxidoreductase (decarboxylating), EC 1.1.1.42
   NADP + D-erythro-Isocitric acid => CO2 + 2-Oxoglutarate + NADPH  (cytosol)
   Genes: NZ_DS362242.1_131651_130515

18. (R)-Methylmalonyl-CoA CoA-carbonylmutase, EC 5.4.99.2
   L-methylmalonyl-CoA <=> Succinyl-CoA  (cytosol)
   Genes: NZ_DS362242.1_154691_152571 and NZ_DS362242.1_156648_154759

19. Succinate:CoA ligase (ADP-forming), EC 6.2.1.5
   ATP + CoA + Succinate <=> ADP + Phosphate + Succinyl-CoA  (cytosol)

20. (S)-malate hydro-lyase (fumarate-forming), EC 4.2.1.2
   L-Malate <=> H2O + Fumarate  (cytosol)
   Genes: NZ_DS362220.1_386661_385036

21. fumarate reductase, EC 1.3.5.1
   Fumarate + Menaquinol 8 => Succinate + Menaquinone 8  (cytosol)
   Genes: NZ_DS362235.1_26563_25010 or NZ_DS362248.1_406999_408930

22. fumarate reductase complex (i.e. FRD, involved in anaerobic respiration, repressed in aerobic respiration), EC 1.3.5.1
   Succinate + Ubiquinone-8 => Fumarate + Ubiquinol-8  (cytosol)
   Genes: NZ_DS362235.1_26563_25010 or NZ_DS362248.1_406999_408930

23. fumarate reductase, EC 1.3.5.1
   Fumarate + 2-Demethylmenaquinol 8 => Succinate + 2-Demethylmenaquinone 8  (cytosol)
   Genes: NZ_DS362235.1_26563_25010 or NZ_DS362248.1_406999_408930

24. Succinic dehydrogenase, EC 1.3.5.1
   Succinate + Ubiquinone-6 => Fumarate + Ubiquinol-6  (cytosol)
   Genes: NZ_DS362235.1_26563_25010 or NZ_DS362248.1_406999_408930

25. succinate dehydrogenase (menaquinol 7:0 proton), EC 1.3.5.1
   Fumarate [cytosol] + mql7 [extracellular space] <=> Succinate [cytosol] + Menaquinone 7 [extracellular space]
   Genes: NZ_DS362235.1_26563_25010 or NZ_DS362248.1_406999_408930

26. succinate dehydrogenase (methylmenaquinol 7: 0proton), EC 1.3.5.1
   Fumarate [cytosol] + methymenaquinol 7 [extracellular space] => Succinate [cytosol] + methylmenaquinone 7 [extracellular space]
   Genes: NZ_DS362235.1_26563_25010 or NZ_DS362248.1_406999_408930

27. Propanoyl-CoA:carbon-dioxide ligase (ADP-forming), EC 6.4.1.3
   ATP + H2CO3 + Propionyl-CoA => H+ + ADP + Phosphate + D-methylmalonyl-CoA  (cytosol)
   Genes: NZ_DS362241.1_124462_125934 or NZ_DS362246.1_227672_226218

28. Methylmalonyl-CoA epimerase, EC 5.1.99.1
   L-methylmalonyl-CoA <=> D-methylmalonyl-CoA  (cytosol)

29. Itaconate:CoA ligase (ADP-forming), EC 6.2.1.5
   H+ + ATP + CoA + Itaconate <=> ADP + Phosphate + Itaconyl-CoA  (cytosol)

30. butanoyl-CoA:carbon-dioxide ligase (ADP-forming), EC 6.4.1.3
   4 H+ + ATP + H2CO3 + Butyryl-CoA => ADP + Phosphate + Ethylmalonyl-CoA  (cytosol)
   Genes: NZ_DS362241.1_124462_125934 or NZ_DS362246.1_227672_226218

Subsystem: methylaspartate cycle